Cardiolipin Biosynthesis CL(i-12:0/18:2(9Z,11Z)/i-17:0/i-24:0) (SMP0049337, PW050245)

Organism: Homo sapiens
Category: Disease

Description:
Cardiolipin (CL) is an important component of the inner mitochondrial membrane where it constitutes about 20% of the total lipid composition. It is essential for the optimal function of numerous enzymes that are involved in mitochondrial energy metabolism. (Wikipedia) Cardiolipin biosynthesis occurs mainly in the mitochondria, but there also exists an alternative synthesis route for CDP-diacylglycerol that takes place in the endoplasmic reticulum. This second route may supplement this pathway. All membrane-localized enzymes are coloured dark green in the image. First, dihydroxyacetone phosphate (or glycerone phosphate) from glycolysis is used by the cytosolic enzyme glycerol-3-phosphate dehydrogenase [NAD(+)] to synthesize sn-glycerol 3-phosphate. Second, the mitochondrial outer membrane enzyme glycerol-3-phosphate acyltransferase esterifies an acyl-group to the sn-1 position of sn-glycerol 3-phosphate to form 1-acyl-sn-glycerol 3-phosphate (lysophosphatidic acid or LPA). Third, the enzyme 1-acyl-sn-glycerol-3-phosphate acyltransferase converts LPA into phosphatidic acid (PA or 1,2-diacyl-sn-glycerol 3-phosphate) by esterifying an acyl-group to the sn-2 position of the glycerol backbone. PA is then transferred to the inner mitochondrial membrane to continue cardiolipin synthesis. Fourth, magnesium-dependent phosphatidate cytidylyltransferase catalyzes the conversion of PA into CDP-diacylglycerol. Fifth, CDP-diacylglycerol--glycerol-3-phosphate 3-phosphatidyltransferase synthesizes phosphatidylglycerophosphate (PGP). Sixth, phosphatidylglycerophosphatase and protein-tyrosine phosphatase dephosphorylates PGP to form phosphatidylglycerol (PG). Last, cardiolipin synthase catalyzes the synthesis of cardiolipin by transferring a phosphatidyl group from a second CDP-diacylglycerol to PG. It requires a divalent metal cation cofactor. Newly synthesized cardiolipins undergo remodeling, a process carried out by the enzyme tafazzin. A mutated tafazzin gene disrupts this post-synthetic remodeling and causes Barth syndrome (BTHS), an X-linked human disease (PMID: 16973164). BTHS patients seem to lack acyl specificity and consequently, many potential cardiolipin species can exist (PMID: 16226238).

Steps:
1. NADH + Dihydroxyacetone phosphate + Hydrogen Ion => NAD + Glycerol 3-phosphate; catalyst: Glycerol-3-phosphate dehydrogenase [NAD(+)], cytoplasmic (GPD1)
2. Isododecanoyl-CoA + Glycerol 3-phosphate => Coenzyme A + LPA(i-12:0/0:0); catalyst: Glycerol-3-phosphate acyltransferase 1, mitochondrial (GPAM)
3. LPA(i-12:0/0:0) + (9Z,11Z)-Octadecadienoyl-CoA => Coenzyme A + PA(i-12:0/18:2(9Z,11Z)); catalyst: 1-acyl-sn-glycerol-3-phosphate acyltransferase epsilon (AGPAT5)
4. Cytidine triphosphate + PA(i-12:0/18:2(9Z,11Z)) => CDP-DG(i-12:0/18:2(9Z,11Z)) + Pyrophosphate; catalyst: Phosphatidate cytidylyltransferase 2 (CDS2); EC 2.7.7.41
5. CDP-DG(i-12:0/18:2(9Z,11Z)) + Glycerol 3-phosphate => Cytidine monophosphate + PGP(i-12:0/18:2(9Z,11Z)); catalyst: CDP-diacylglycerol--glycerol-3-phosphate 3-phosphatidyltransferase, mitochondrial (PGS1); EC 2.7.8.5
6. PGP(i-12:0/18:2(9Z,11Z)) + Water => PG(i-12:0/18:2(9Z,11Z)) + Phosphate; catalyst: Phosphatidylglycerophosphatase and protein-tyrosine phosphatase 1 (PTPMT1)
7. PG(i-12:0/18:2(9Z,11Z)) + CDP-DG(i-17:0/i-24:0) => Cytidine monophosphate + CL(i-12:0/18:2(9Z,11Z)/i-17:0/i-24:0); catalyst: Cardiolipin synthase (CRLS1)

Linked pathways:
Glycolysis via Dihydroxyacetone phosphate

Proteins:
Phosphatidate cytidylyltransferase 2 (CDS2, O95674); Cardiolipin synthase (CRLS1, Q9UJA2); CDP-diacylglycerol--glycerol-3-phosphate 3-phosphatidyltransferase, mitochondrial (PGS1, Q32NB8); Glycerol-3-phosphate acyltransferase 1, mitochondrial (GPAM, Q9HCL2); Glycerol-3-phosphate dehydrogenase [NAD(+)], cytoplasmic (GPD1, P21695); Phosphatidylglycerophosphatase and protein-tyrosine phosphatase 1 (PTPMT1, Q8WUK0); 1-acyl-sn-glycerol-3-phosphate acyltransferase epsilon (AGPAT5, Q9NUQ2)

Metabolites:
(9Z,11Z)-Octadecadienoyl-CoA; CDP-DG(i-12:0/18:2(9Z,11Z)); CDP-DG(i-17:0/i-24:0); CL(i-12:0/18:2(9Z,11Z)/i-17:0/i-24:0); Coenzyme A; Cytidine monophosphate; Cytidine triphosphate; Dihydroxyacetone phosphate; Glycerol 3-phosphate; Hydrogen Ion; Isododecanoyl-CoA; LPA(i-12:0/0:0); NAD; NADH; PA(i-12:0/18:2(9Z,11Z)); PG(i-12:0/18:2(9Z,11Z)); PGP(i-12:0/18:2(9Z,11Z)); Phosphate; Pyrophosphate; Water

References:
PMID 16678169, PMID 21173190, PMID 22409430, PMID 18238778, PMID 16460752, PMID 24549054, PMID 7772607, PMID 14702039, PMID 17974005